One subsystem of 2015_03_05_model (marichards/methanococcus), a genome-scale metabolic model of an organism or community that the file does not name: 3 reactions and 2 genes.
The model file names no subsystems; reactions are grouped by the subsystem or pathway that their identifiers have in BiGG, VMH, KEGG or MetaCyc, so a group may be only a fragment of its pathway.

1. R-Tartrate hydro-lyase, EC 4.2.1.32, 4.2.1.81
   Tartrate → H2O + Oxaloacetate  (cytosol)
   Genes: mmp1548 or mmp0130
   KEGG R00339

2. glycolaldehyde:NAD+ oxidoreductase, EC 1.2.1.21
   H2O + NAD + Glycolaldehyde → 2 H + NADH + Glycolate  (cytosol)
   KEGG R01333

3. Glycolate:NAD+ oxidoreductase, EC 1.1.1.26, 1.1.1.29
   NAD + Glycolate ⇌ H + NADH + Glyoxalate  (cytosol)
   KEGG R00717

Subsystem: Glyoxylate and dicarboxylate metabolism